A KEGG organism pathway
Organism: Pseudomonas germanica (Prokaryotes > Bacteria > other Gammaproteobacteria > Pseudomonas)
Projected from a reference pathway through KEGG orthologs, so not all of it need apply to this organism.
Only part of this genome's gene assignments is listed here.

## Reaction sequence 1 (genes listed for only part of it)
(1) Sulfate => Adenylyl sulfate. ATP + Sulfate <=> Diphosphate + Adenylyl sulfate (R00529, EC 2.7.7.4). Catalysed by bifunctional enzyme CysN/CysC: cysN (J0G10_05635); sulfate adenylyltransferase subunit 2: cysD (J0G10_05630).
(2) Adenylyl sulfate => 3'-Phosphoadenylyl sulfate. ATP + Adenylyl sulfate <=> ADP + 3'-Phosphoadenylyl sulfate (R00509, EC 2.7.1.25). Catalysed by adenylylsulfate kinase: cysC (J0G10_01815), cysC (J0G10_21710); bifunctional enzyme CysN/CysC: cysN.
(3) 3'-Phosphoadenylyl sulfate => Sulfite. Thioredoxin + 3'-Phosphoadenylyl sulfate <=> Thioredoxin disulfide + Sulfite + Adenosine 3',5'-bisphosphate (R02021, EC 1.8.4.8). Catalysed by phosphoadenosine phosphosulfate reductase: J0G10_10165.
(4) Sulfite => Hydrogen sulfide. Reaction R00858 or R00859.

This pathway is Sulfur cycle - Pseudomonas germanica.
KEGG pathway pgf01320
Class: Pathway map

Sulfur is one of the six most common chemical elements CHNOPS that constitute living organisms. This map shows a biogeochemical cycle of sulfur compounds and how different microorganisms are responsible for chemical transformations under different environments including atmospheric, hydrospheric and lithospheric environments. Details of chemical reactions and responsible enzymes are shown in map00920 for Sulfur metabolism. Here chemical transformations are represented by KEGG modules, including sulfur reduction from elemental sulfur to hydrogen sulfide by sulfur-reducing bacteria and archaea, sulfide oxidation from hydrogen sulfide to elemental sulfur by sulfur-oxidizing phototrophs, sulfur oxidataion from thiosulfate to sulfate by sulfur-oxidizing chemotrophs, dissimilatory sulfate reduction by sulfate-reducing bacteria and archaea, and assimilatory sulfate reduction by both prokaryotes and eukaryotes excluding animals.

## Modules complete in this genome
* Assimilatory sulfate reduction, sulfate => H2S (M00176)
